Fructose Metabolism (SMP0443905)

Organism: Bordetella hinzii OH87 BAL007II
Category: Metabolite Pathway / Metabolic
Propagated by homology from SMP0000930

Description:
Fructose metabolism begins with the transport of Beta-D-fructofuranose through a fructose PTS permease, resulting in a Beta-D-fructofuranose 1-phosphate. This compound is phosphorylated by an ATP driven 1-phosphofructokinase resulting in a fructose 1,6-biphosphate. This compound can either react with a fructose bisphosphate aldolase class 1 resulting in D-glyceraldehyde 3-phosphate and a dihydroxyacetone phosphate or through a fructose biphosphate aldolase class 2 resulting in a D-glyceraldehyde 3-phosphate. This compound can then either react in a reversible triosephosphate isomerase resulting in a dihydroxyacetone phosphate or react with a phosphate through a NAD dependent Glyceraldehyde 3-phosphate dehydrogenase resulting in a glyceric acid 1,3-biphosphate. This compound is desphosphorylated by a phosphoglycerate kinase resulting in a 3-phosphoglyceric acid.This compound in turn can either react with a 2,3-bisphosphoglycerate-independent phosphoglycerate mutase or a 2,3-bisphosphoglycerate-independent phosphoglycerate mutase resulting in a 2-phospho-D-glyceric acid. This compound interacts with an enolase resulting in a phosphoenolpyruvic acid and water. Phosphoenolpyruvic acid can react either through a AMP driven phosphoenoylpyruvate synthase or a ADP driven pyruvate kinase protein complex resulting in a pyruvic acid. Pyruvic acid reacts with CoA through a NAD driven pyruvate dehydrogenase complex resulting in a carbon dioxide and a Acetyl-CoA which gets incorporated into the TCA cycle pathway.